A KEGG organism pathway
Organism: Stutzerimonas stutzeri DSM 10701 (Prokaryotes > Bacteria > other Gammaproteobacteria > Stutzerimonas)
The steps and any description are KEGG's general ones. This genome's genes are matched to them by orthology.

[Reactions]
L-Arginine <=> D-Arginine (R00567, EC 5.1.1.10). Catalysed by amino-acid racemase: PSJM300_16040.
L-Alanine <=> D-Alanine (R00401, EC 5.1.1.1). Catalysed by alanine racemase: PSJM300_02935.
D-Alanine => D-Alanyl-D-alanine. ATP + 2 D-Alanine <=> ADP + Orthophosphate + D-Alanyl-D-alanine (R01150, EC 6.3.2.4). Catalysed by D-alanine-D-alanine ligase: ddl (PSJM300_04140).
L-Glutamine <=> D-Glutamine (R00579, EC 5.1.1.10). Catalysed by amino-acid racemase: PSJM300_16040.
D-Glutamate => UDP-N-acetylmuramoyl-L-alanyl-D-glutamate. ATP + UDP-N-acetylmuramoyl-L-alanine + D-Glutamate <=> ADP + Orthophosphate + UDP-N-acetylmuramoyl-L-alanyl-D-glutamate (R02783, EC 6.3.2.9). Catalysed by UDP-N-acetylmuramoylalanine--D-glutamate ligase: murD (PSJM300_04120).
L-Glutamate <=> D-Glutamate (R00260, EC 5.1.1.3). Catalysed by glutamate racemase: PSJM300_14725.
L-Serine <=> D-Serine (R00589, EC 5.1.1.10). Catalysed by amino-acid racemase: PSJM300_16040.
L-Ornithine <=> D-Ornithine (R00672, EC 5.1.1.10). Catalysed by amino-acid racemase: PSJM300_16040.
D-Phenylalanine => Phenylpyruvate. D-Phenylalanine + H2O + Quinone <=> Phenylpyruvate + Ammonia + Hydroquinone (R01374, EC 1.4.5.1). Catalysed by D-amino-acid dehydrogenase: PSJM300_02340, PSJM300_09330, PSJM300_18870.
L-Cysteine <=> D-Cysteine (R00903, EC 5.1.1.10). Catalysed by amino-acid racemase: PSJM300_16040.
D-Cysteine => Pyruvate. D-Cysteine + H2O <=> Hydrogen sulfide + Ammonia + Pyruvate (R01874, EC 4.4.1.15). Catalysed by D-cysteine desulfhydrase: PSJM300_07485.
LL-2,6-Diaminoheptanedioate <=> meso-2,6-Diaminoheptanedioate (R02735, EC 5.1.1.7). Catalysed by diaminopimelate epimerase: dapF (PSJM300_02465).
meso-2,6-Diaminoheptanedioate => L-Lysine. meso-2,6-Diaminoheptanedioate <=> L-Lysine + CO2 (R00451, EC 4.1.1.20). Catalysed by diaminopimelate decarboxylase: PSJM300_02470.
L-Lysine <=> D-Lysine (R00460, EC 5.1.1.10). Catalysed by amino-acid racemase: PSJM300_16040.

The pathway described above: D-Amino acid metabolism - Stutzerimonas stutzeri DSM 10701
KEGG pathway psj00470
Class: Metabolism > Metabolism of other amino acids
